Lipopolysaccharide biosynthesis in Anaerobiospirillum succiniciproducens DSM 640001
Subsystem of AGORA 1.03 Anaerobiospirillum succiniciproducens DSM 640001, a genome-scale metabolic model of Anaerobiospirillum succiniciproducens DSM 640001. It holds 30 reactions and 14 genes.

1. 3-deoxy-D-manno-octulosonic-acid 8-phosphate synthease, reversible (KDOPSr)
   D-Arabinose 5-phosphate + H2O + Phosphoenolpyruvate <=> 3-Deoxy-D-manno-octulosonate 8-phosphate + phosphate  (cytosol)
   Genes: g.207031.CDS.184

2. 3-deoxy-manno-octulosonate-8-phosphatase (KDOPP), EC 3.1.3.45
   H2O + 3-Deoxy-D-manno-octulosonate 8-phosphate => 3-Deoxy-D-manno-2-octulosonate + phosphate  (cytosol)
   Genes: g.207031.CDS.930

3. 3-deoxy-manno-octulosonate cytidylyltransferase (KDOCT2), EC 2.7.7.38
   CTP + 3-Deoxy-D-manno-2-octulosonate => CMP-3-deoxy-D-manno-octulosonate + Diphosphate  (cytosol)
   Genes: g.207031.CDS.699 or g.207031.CDS.487

4. 3-deoxy-D-manno-octulosonic acid transferase (CDOSKT)
   CMP-3-deoxy-D-manno-octulosonate + KDO-lipid IV(A) <=> CMP + H+ + KDO(2)-lipid IV(A)  (cytosol)
   Genes: unknown gene

5. Endotoxin Synthesis (lauroyl transferase) (EDTXS1), EC 2.3.1.241
   Dodecanoyl-ACP (n-C12:0ACP) + KDO(2)-lipid IV(A) => acyl carrier protein + KDO(2)-lipid IV(A) with laurate  (cytosol)
   Genes: g.207031.CDS.62

6. Endotoxin Synthesis (myristoyl transferase) (EDTXS2), EC 2.3.1.243
   KDO(2)-lipid IV(A) with laurate + Myristoyl-ACP (n-C14:0ACP) => acyl carrier protein + KDO(2)-lipid (A)  (cytosol)
   Genes: unknown gene

7. heptosyltransferase I (LPS core synthesis) (HEPT1), EC 2.4
   ADP-L-glycero-D-manno-heptose + KDO(2)-lipid (A) => ADP + H+ + heptosyl-kdo2-lipidA  (cytosol)
   Genes: unknown gene

8. heptosyltransferase II (LPS core synthesis) (HEPT2), EC 2
   ADP-L-glycero-D-manno-heptose + heptosyl-kdo2-lipidA => ADP + H+ + heptosyl-heptosyl-kdo2-lipidA  (cytosol)
   Genes: g.207031.CDS.1892 or g.207031.CDS.1901

9. LPS heptose kinase I (LPS core synthesis) (HEPK1)
   ATP + heptosyl-heptosyl-kdo2-lipidA => ADP + H+ + phospho-heptosyl-heptosyl-kdo2-lipidA  (cytosol)
   Genes: unknown gene

10. heptosyltransferase III (LPS core synthesis) (HEPT3)
   ADP-L-glycero-D-manno-heptose + phospho-heptosyl-heptosyl-kdo2-lipidA => ADP + H+ + heptosyl-phospho-heptosyl-heptosyl-kdo2-lipidA  (cytosol)
   Genes: unknown gene

11. LPS heptose kinase II (LPS core synthesis) (HEPK2)
   ATP + heptosyl-phospho-heptosyl-heptosyl-kdo2-lipidA => ADP + H+ + phospho-heptosyl-phospho-heptosyl-heptosyl-kdo2-lipidA  (cytosol)
   Genes: unknown gene

12. 3-deoxy-D-manno-octulosonic acid transferase III (LPS core biosynthesis) (MOAT3C)
   CMP-3-deoxy-D-manno-octulosonate + phospho-heptosyl-phospho-heptosyl-heptosyl-kdo2-lipidA => CMP + H+ + kdo-phospho-heptosyl-phospho-heptosyl-heptosyl-kdo2-lipidA  (cytosol)
   Genes: unknown gene

13. rhamnosyltransferase I (LPS core biosynthesis) (RHAT1)
   dTDP-L-rhamnose + kdo-phospho-heptosyl-phospho-heptosyl-heptosyl-kdo2-lipidA => dTDP + H+ + inner core oligosaccharide lipid A (E coli)  (cytosol)
   Genes: unknown gene

14. glucosyltransferase I (LPS core synthesis) (GLCTR1)
   inner core oligosaccharide lipid A (E coli) + UDPglucose => glucosyl-inner core oligosaccharide lipid A + H+ + UDP  (cytosol)
   Genes: unknown gene

15. galactosyltransferase I (LPS core synthesis) (GALT1)
   glucosyl-inner core oligosaccharide lipid A + UDPglucose => galactosyl-glucosyl-inner core oligosaccharide lipid A + H+ + UDP  (cytosol)
   Genes: unknown gene

16. glucosyltransferase II (LPS core synthesis) (GLCTR2)
   galactosyl-glucosyl-inner core oligosaccharide lipid A + UDPglucose => glucosyl-galactosyl-glucosyl-inner core oligosaccharide lipid A + H+ + UDP  (cytosol)
   Genes: unknown gene

17. glucosyltransferase III (LPS core synthesis) (GLCTR3)
   glucosyl-galactosyl-glucosyl-inner core oligosaccharide lipid A + UDPglucose => glucosyl-glucosyl-galactosyl-glucosyl-inner core oligosaccharide lipid A + H+ + UDP  (cytosol)
   Genes: unknown gene

18. heptosyltransferase IV (LPS core synthesis) (HEPT4), EC 2.4.1.56
   ADP-L-glycero-D-manno-heptose + glucosyl-glucosyl-galactosyl-glucosyl-inner core oligosaccharide lipid A => ADP + core oligosaccharide lipid A + H+  (cytosol)
   Genes: unknown gene

19. 3-deoxy-D-manno-octulosonic acid transferase (MOAT), EC 2.4.99.12
   CMP-3-deoxy-D-manno-octulosonate + 2,3,23-Tetrakis(beta-hydroxymyristoyl)-D-glucosaminyl-1,6-beta-D-glucosamine 1,4-bisphosphate => CMP + H+ + KDO-lipid IV(A)  (cytosol)
   Genes: unknown gene

20. sedoheptulose 7-phosphate isomerase (reversible) (S7PIr)
   Sedoheptulose 7-phosphate <=> D-Glycero-D-manno-heptose 7-phosphate  (cytosol)
   Genes: unknown gene

21. D-glycero-D-manno-heptose 7-phosphate kinase (GMHEPK)
   ATP + D-Glycero-D-manno-heptose 7-phosphate => ADP + D-Glycero-D-manno-heptose 1,7-bisphosphate + H+  (cytosol)
   Genes: unknown gene

22. D-glycero-D-manno-heptose 1,7-bisphosphate phosphatase (GMHEPPA)
   D-Glycero-D-manno-heptose 1,7-bisphosphate + H2O => D-Glycero-D-manno-heptose 1-phosphate + phosphate  (cytosol)
   Genes: g.207031.CDS.1954

23. D-glycero-D-manno-hepose 1-phosphate adenyltransferase (GMHEPAT), EC 2.7.7.70
   ATP + D-Glycero-D-manno-heptose 1-phosphate + H+ => ADP-D-glycero-D-manno-heptose + Diphosphate  (cytosol)
   Genes: unknown gene

24. ADP-D-glycero-D-manno-heptose epimerase (AGMHE), EC 5.1.3.20
   ADP-D-glycero-D-manno-heptose => ADP-L-glycero-D-manno-heptose  (cytosol)
   Genes: g.207031.CDS.1722

25. dTDP-4-dehydrorhamnose reductase, reversible (TDPDRRr)
   dTDP-4-dehydro-6-deoxy-L-mannose(2-) + H+ + NADPH <=> dTDP-L-rhamnose + NADP+  (cytosol)
   Genes: g.207031.CDS.36 or g.207031.CDS.36

26. UDP-3-O-acetylglucosamine deacetylase (UHGADA), EC 3.5.1.108
   H2O + UDP-3-O-(3-hydroxytetradecanoyl)-N-acetylglucosamine => acetate + UDP-3-O-(3-hydroxytetradecanoyl)-D-glucosamine  (cytosol)
   Genes: g.207031.CDS.54

27. UDP-3-O-(3-hydroxymyristoyl)glucosamine acyltransferase (U23GAAT), EC 2.3.1.191
   (R)-3-Hydroxytetradecanoyl-[acyl-carrier protein] + UDP-3-O-(3-hydroxytetradecanoyl)-D-glucosamine => acyl carrier protein + H+ + UDP-2,3-bis(3-hydroxytetradecanoyl)glucosamine  (cytosol)
   Genes: g.207031.CDS.1593

28. Lipid A disaccaride synthase (LPADSS), EC 2.4.1.182
   2,3-Bis(3-hydroxytetradecanoyl)-beta-D-glucosaminyl 1-phosphate + UDP-2,3-bis(3-hydroxytetradecanoyl)glucosamine => H+ + Lipid A Disaccharide + UDP  (cytosol)
   Genes: g.207031.CDS.1948

29. Tetraacyldisaccharide 4kinase (TDSK), EC 2.7.1.130
   ATP + Lipid A Disaccharide => ADP + H+ + 2,3,23-Tetrakis(beta-hydroxymyristoyl)-D-glucosaminyl-1,6-beta-D-glucosamine 1,4-bisphosphate  (cytosol)
   Genes: g.207031.CDS.322

30. UDP-sugar hydrolase (USHD), EC 3.6.1.54
   H2O + UDP-2,3-bis(3-hydroxytetradecanoyl)glucosamine => 2 H+ + 2,3-Bis(3-hydroxytetradecanoyl)-beta-D-glucosaminyl 1-phosphate + UMP  (cytosol)
   Genes: unknown gene